Tryptophan metabolism in Lacticaseibacillus rhamnosus ATCC 8530
Subsystem of Lactobacillus rhamnosus ATCC 8530 (Tjmoutinho/Lactobacillus), a genome-scale metabolic model of Lacticaseibacillus rhamnosus ATCC 8530. It holds 4 reactions and 3 genes.
The model file names no subsystems; reactions are grouped by the subsystem or pathway that their identifiers have in BiGG, VMH, KEGG or MetaCyc, so a group may be only a fragment of its pathway.

reaction | equation | compartment | EC | gene rule | PMID
rxn03366_c: rxn03366 | H2O + NADP + 5-(2'-Formylethyl)-4,6-dihydroxypicolinate <-> NADPH + 2 H+ + 5-(2'-Carboxyethyl)-4,6-dihydroxypicolinate | cytosol | 1.2.1.- | 1088720_._3_._peg_._111 | -
rxn03365_c: rxn03365 | H2O + NAD + 5-(2'-Formylethyl)-4,6-dihydroxypicolinate <-> NADH + 2 H+ + 5-(2'-Carboxyethyl)-4,6-dihydroxypicolinate | cytosol | 1.2.1.- | 1088720_._3_._peg_._111 | -
rxn01418_c: 2-oxoadipate dehydrogenase complex | NAD + CoA + H+ + 2-Oxoadipate <-> NADH + CO2 + Glutaryl-CoA | cytosol | 1.2.4.2, 1.8.1.4, 2.3.1.61 | 1088720_._3_._peg_._520 | -
rxn02222_c: Indole-3-acetamide amidohydrolase | H2O + Indole-3-acetamide -> NH3 + Indoleacetate | cytosol | 3.5.1.4 | 1088720_._3_._peg_._2908 | -